# De Novo Triacylglycerol Biosynthesis TG(i-20:0/i-17:0/13:0) (SMP0147922)

Organism: Mus musculus
Category: Metabolite Pathway / Metabolic

## Description
A triglyceride (TG, triacylglycerol, TAG, or triacylglyceride) is an ester derived from glycerol and three fatty acids. Triglycerides are the main constituents of body fat in humans and other animals, as well as vegetable fat. They are also present in the blood to enable the bidirectional transference of adipose fat and blood glucose from the liver, and are a major component of human skin oils. (Wikipedia) De novo biosynthesis of triglycerides is also known as the phosphatidic acid pathway, and it is mainly associated with the liver and adipose tissue. All membrane-localized enzymes are coloured dark green in the image. First, dihydroxyacetone phosphate (or glycerone phosphate) from glycolysis is used by the cytosolic enzyme glycerol-3-phosphate dehydrogenase [NAD(+)] to synthesize sn-glycerol 3-phosphate. Second, the mitochondrial outer membrane enzyme glycerol-3-phosphate acyltransferase esterifies an acyl-group to the sn-1 position of sn-glycerol 3-phosphate to form 1-acyl-sn-glycerol 3-phosphate (lysophosphatidic acid or LPA). The next three steps are localized to the endoplasmic reticulum membrane. The enzyme 1-acyl-sn-glycerol-3-phosphate acyltransferase converts LPA into phosphatidic acid (1,2-diacyl-sn-glycerol 3-phosphate) by esterifying an acyl-group to the sn-2 position of the glycerol backbone. Next, magnesium-dependent phosphatidate phosphatase catalyzes the conversion of phosphatidic acid into diacylglycerol. Last, the enzyme diacylglycerol O-acyltransferase synthesizes triacylglycerol from diacylglycerol and a fatty acyl-CoA.

## Proteins
Glycerol-3-phosphate dehydrogenase [NAD(+)], cytoplasmic (Gpd1, P13707)

## Metabolites
Coenzyme A; DG(i-20:0/i-17:0/0:0); Dihydroxyacetone phosphate; Glycerol 3-phosphate; Hydrogen Ion; Isoeicosanoyl-CoA; Isoheptadecanoyl-CoA; LysoPA(i-20:0/0:0); NAD; NADH; PA(i-20:0/i-17:0); Phosphate; TG(i-20:0/i-17:0/13:0); Tridecanoyl-CoA; Water

## Reactions among these elements
1. Dihydroxyacetone phosphate + NADH => Glycerol 3-phosphate + NAD; catalyst: Glycerol-3-phosphate dehydrogenase [NAD(+)], cytoplasmic (Gpd1)
2. Isoeicosanoyl-CoA + Glycerol 3-phosphate => Coenzyme A + LysoPA(i-20:0/0:0); catalyst: Glycerol-3-phosphate acyltransferase (Gpam)
3. LysoPA(i-20:0/0:0) + Isoheptadecanoyl-CoA => Coenzyme A + PA(i-20:0/i-17:0); catalyst: 1-Acyl-sn-glycerol-3-phosphate acyltransferase (Agpat2)
4. PA(i-20:0/i-17:0) + Water => DG(i-20:0/i-17:0/0:0) + Phosphate; catalyst: Phosphatidate phosphatase (Lpin1)
5. DG(i-20:0/i-17:0/0:0) + Tridecanoyl-CoA => TG(i-20:0/i-17:0/13:0) + Coenzyme A; catalyst: Diacylglycerol O-acyltransferase

## References
PMID 3027100, PMID 3755721, PMID 3015943, PMID 1721057, PMID 16682971, PMID 16141072, PMID 9299423, PMID 14656967, PMID 15367102, PMID 11792863, PMID 11138012, PMID 9789033